A KEGG organism pathway
Organism: Gordonia sp. SMJS1 (Prokaryotes > Bacteria > Actinomycetota > Gordonia)
The steps and any description are KEGG's general ones. This genome's genes are matched to them by orthology.
Only part of this genome's gene assignments is listed here.

Reactions
  Glycolipid 4 => Glycolipid 5. UDP-alpha-D-galactofuranose + Glycolipid 4 <=> UDP + Glycolipid 5 (R12080, EC 2.4.1.288). Catalysed by galactofuranosylgalactofuranosylrhamnosyl-N-acetylglucosaminyl-diphospho-decaprenol beta-1,5/1,6-galactofuranosyltransferase: QAD21_01330.
  AGP + Trehalose monomycolate => mAGP. Trehalose monomycolate + AGP <=> alpha,alpha-Trehalose + mAGP (R13278, EC 2.3.1.-). Catalysed by diacylglycerol O-acyltransferase / trehalose O-mycolyltransferase / mycolyltransferase Ag85: QAD21_01350, QAD21_06785.

Other genes on the map
  QAD21_01400: arabinosyltransferase domain-containing protein [K11385; EC 2.4.2.-]
  QAD21_01395: arabinosyltransferase domain-containing protein [K11386; EC 2.4.2.-]
  zomB (QAD21_01345): arabinofuranosyltransferase [K13687; EC 2.4.2.-]

Name of this pathway: Arabinogalactan biosynthesis - Mycobacterium - Gordonia sp. SMJS1
KEGG pathway gos00572
Class: Metabolism > Glycan biosynthesis and metabolism
